GCA_042849935.1 (dienerlab/2026_strain_course): dTDP-N-acetylviosamine biosynthesis
Organism: an organism or community that the file does not name
5 reactions and 3 genes.

reaction | equation | compartment | EC | gene rule | PMID
dTTP:alpha-D-glucose-1-phosphate thymidylyltransferase | Glucose-1-phosphate + TTP <=> PPi + dTDPglucose | cytosol | 2.7.7.24 | BAABZL010000001_1_677 | -
dTDPglucose 4,6-hydro-lyase | dTDPglucose => H2O + dTDP-4-oxo-6-deoxy-D-glucose | cytosol | 4.2.1.46 | BAABZL010000001_1_678 | -
dTDP-4-acetamido-4,6-dideoxy-D-glucose:2-oxoglutarate aminotransferase | H+ + 2-Oxoglutarate + CoA + dTDP-4-acetamido-4,6-dideoxy-D-glucose <=> L-Glutamate + Acetyl-CoA + dTDP-4-oxo-6-deoxy-D-glucose | cytosol | 2.6.1.33 | BAABZL010000001_1_706 | -
dTDP-4-amino-4,6-dideoxy-D-glucose:2-oxoglutarate aminotransferase | 2-Oxoglutarate + dTDP-4-amino-4,6-dideoxy-D-glucose <=> L-Glutamate + dTDP-4-oxo-6-deoxy-D-glucose | cytosol | 2.6.1.33 | BAABZL010000001_1_706 | -
dTDP-4-amino-4,6-dideoxy-D-galactose:2-oxoglutarate aminotransferase | 2-Oxoglutarate + dTDP-4-amino-4,6-dideoxy-D-galactose <=> L-Glutamate + dTDP-4-oxo-6-deoxy-D-glucose | cytosol | 2.6.1.33 | BAABZL010000001_1_706 | -